Beta oxidation of di-unsaturated fatty acids (n-6) (peroxisomal) in Homo sapiens
Subsystem of blankName (saracardoso/Metabolic_Models), a genome-scale metabolic model of Homo sapiens. It holds 19 reactions and 11 genes.

1. MAR03301, EC 1.3.3.6
   linoleoyl-CoA + O2 -> H2O2 + trans,cis,cis-2,9,12-octadecatrienoyl-CoA  (peroxisome)
   Genes: ACOX3 or ACOX1
   Evidence: PMID 8973539, 10407780, 11356167

2. MAR03302, EC 4.2.1.17
   H2O + trans,cis,cis-2,9,12-octadecatrienoyl-CoA -> (3S)-3-hydroxylinoleoyl-CoA  (peroxisome)
   Genes: HADHA and EHHADH and ECI1 and ECI2
   Evidence: PMID 9920399, 10407780, 7923814, 9568246

3. MAR03304, EC 1.1.1.35, 1.1.1.211
   (3S)-3-hydroxylinoleoyl-CoA + NAD+ -> 3-oxolinoleoyl-CoA + H+ + NADH  (peroxisome)
   Genes: ACAA1 and EHHADH and HSD17B4
   Evidence: PMID 7846063

4. MAR03305, EC 2.3.1.16
   3-oxolinoleoyl-CoA + CoA -> acetyl-CoA + cis,cis-palmito-7,10-dienoyl-CoA  (peroxisome)
   Genes: ACAA1 and MYO5B
   Evidence: PMID 10407780, 9920399, 7923814, 9568246

5. MAR03306, EC 1.3.3.6
   cis,cis-palmito-7,10-dienoyl-CoA + O2 -> H2O2 + trans,cis,cis-2,7,10-hexadecatrienoyl-CoA  (peroxisome)
   Genes: ACOX3 or ACOX1
   Evidence: PMID 8973539, 10407780, 11356167

6. MAR03307, EC 4.2.1.17
   H2O + trans,cis,cis-2,7,10-hexadecatrienoyl-CoA -> (3S)-3-hydroxy-cis,cis-palmito-7,10-dienoyl-CoA  (peroxisome)
   Genes: HADHA and EHHADH and ECI1 and ECI2
   Evidence: PMID 9920399, 9568246, 7923814, 10407780, 7775433, 10407780

7. MAR03309, EC 1.1.1.35, 1.1.1.211
   (3S)-3-hydroxy-cis,cis-palmito-7,10-dienoyl-CoA + NAD+ -> 3-oxo-cis,cis-7,10-hexadecadienoyl-CoA + H+ + NADH  (peroxisome)
   Genes: ACAA1 and EHHADH and HSD17B4
   Evidence: PMID 10407780, 7775433

8. MAR03310, EC 2.3.1.16
   3-oxo-cis,cis-7,10-hexadecadienoyl-CoA + CoA -> acetyl-CoA + cis,cis-myristo-5,8-dienoyl-CoA  (peroxisome)
   Genes: ACAA1 and MYO5B
   Evidence: PMID 10407780, 9568246, 7923814, 9920399, 7775433, 10407780

9. MAR03311, EC 1.3.3.6
   cis,cis-myristo-5,8-dienoyl-CoA + O2 -> H2O2 + trans-2-cis,cis-5,8-tetradecatrienoyl-CoA  (peroxisome)
   Genes: ACOX3 or ACOX1
   Evidence: PMID 8973539, 10407780, 11356167

10. MAR03312, EC 4.2.1.17
   H2O + trans-2-cis,cis-5,8-tetradecatrienoyl-CoA -> 3(S)-hydroxy-(5Z,8Z)-tetradecadienoyl-CoA  (peroxisome)
   Genes: HADHA and EHHADH and ECI1 and ECI2
   Evidence: PMID 9920399, 10407780, 7923814, 9568246

11. MAR03314, EC 1.1.1.35, 1.1.1.211
   3(S)-hydroxy-(5Z,8Z)-tetradecadienoyl-CoA + NAD+ -> 3-oxo-cis,cis-5,8-tetradecadienoyl-CoA + H+ + NADH  (peroxisome)
   Genes: ACAA1 and EHHADH and HSD17B4
   Evidence: PMID 11451959

12. MAR03315, EC 2.3.1.16
   3-oxo-cis,cis-5,8-tetradecadienoyl-CoA + CoA -> acetyl-CoA + cis,cis-3,6-dodecadienoyl-CoA  (peroxisome)
   Genes: ACAA1 and MYO5B
   Evidence: PMID 10407780, 9920399, 7923814, 9568246

13. MAR03316, EC 5.3.3.8
   cis,cis-3,6-dodecadienoyl-CoA -> trans,cis-lauro-2,6-dienoyl-CoA  (peroxisome)
   Genes: HADHA and EHHADH and ECI1 and ECI2
   Evidence: PMID 10407780

14. MAR03317, EC 4.2.1.17
   H2O + trans,cis-lauro-2,6-dienoyl-CoA -> (3S)-3-hydroxydodec-cis-6-enoyl-CoA  (peroxisome)
   Genes: HADHA and EHHADH and ECI1 and ECI2
   Evidence: PMID 9920399, 10407780, 7923814, 9568246

15. MAR03319, EC 1.1.1.35, 1.1.1.211
   (3S)-3-hydroxydodec-cis-6-enoyl-CoA + NAD+ -> 3-oxolaur-6-cis-enoyl-CoA + H+ + NADH  (peroxisome)
   Genes: ACAA1 and EHHADH and HSD17B4

16. MAR03320, EC 2.3.1.16
   3-oxolaur-6-cis-enoyl-CoA + CoA -> 4-cis-decenoyl-CoA + acetyl-CoA  (peroxisome)
   Genes: ACAA1 and MYO5B
   Evidence: PMID 7923814, 9920399, 10407780, 9568246

17. MAR03321, EC 1.3.3.6
   4-cis-decenoyl-CoA -> 2-trans-4-cis-decadienoyl-CoA + 2 H+  (peroxisome)
   Genes: ACOX3 or ACOX1
   Evidence: PMID 8973539, 10407780, 11356167

18. MAR03322, EC 1.3.1.34
   2-trans-4-cis-decadienoyl-CoA + H+ + NADH -> NAD+ + trans-3-decenoyl-CoA  (peroxisome)
   Genes: DECR1 or DECR2
   Evidence: PMID 7775433, 11356164

19. MAR03323, EC 5.3.3.8
   (2E)-decenoyl-CoA <-> trans-3-decenoyl-CoA  (peroxisome)
   Genes: HADHA and EHHADH and ECI1 and ECI2